Path2Models BMID000000141672: Phenylalanine metabolism
Organism: Buchnera aphidicola subsp. Acyrthosiphon pisum (strain APS)
4 reactions and 1 gene.
The model assigns no subsystems; reactions are grouped by the KEGG pathway of their KEGG reaction, so a group may be only a fragment of its pathway. Arrows are two-way because the pipeline did not curate directions.

- 2-oxoglutarate + L-phenylalanine <=> keto-phenylpyruvate + L-glutamate in the intracellular. L-Phenylalanine:2-oxoglutarate aminotransferase (EC 2.6.1.1, 2.6.1.24, 2.6.1.42, 2.6.1.5, 2.6.1.57, 2.6.1.58, 2.6.1.60, 2.6.1.7, 2.6.1.9), encoded by BU101.
- H2O + NAD(+) + L-phenylalanine <=> H(+) + NADH(2-) + NH4(+) + keto-phenylpyruvate in the intracellular. L-phenylalanine:NAD+ oxidoreductase (deaminating) (EC 1.4.1.20, 1.4.1.9), encoded by BU101.
- H2O + dioxygen + L-phenylalanine <=> NH4(+) + keto-phenylpyruvate + hydrogen peroxide in the intracellular. L-Phenylalanine:oxygen oxidoreductase (deaminating) (EC 1.4.3.2), encoded by BU101.
- pyruvate + L-phenylalanine <=> keto-phenylpyruvate + L-alanine zwitterion in the intracellular. L-phenylalanine:pyruvate aminotransferase (EC 2.6.1.58), encoded by BU101.